# Cardiolipin Biosynthesis CL(i-12:0/13:0/i-17:0/18:2(9Z,11Z)) (SMP0306314)

Organism: Mus musculus
Category: Metabolite Pathway / Metabolic

## Summary
Cardiolipin (CL) is an important component of the inner mitochondrial membrane where it constitutes about 20% of the total lipid composition. It is essential for the optimal function of numerous enzymes that are involved in mitochondrial energy metabolism (Wikipedia). Cardiolipin biosynthesis occurs mainly in the mitochondria, but there also exists an alternative synthesis route for CDP-diacylglycerol that takes place in the endoplasmic reticulum. This second route may supplement this pathway. All membrane-localized enzymes are coloured dark green in the image. First, dihydroxyacetone phosphate (or glycerone phosphate) from glycolysis is used by the cytosolic enzyme glycerol-3-phosphate dehydrogenase [NAD(+)] to synthesize sn-glycerol 3-phosphate. Second, the mitochondrial outer membrane enzyme glycerol-3-phosphate acyltransferase esterifies an acyl-group to the sn-1 position of sn-glycerol 3-phosphate to form 1-acyl-sn-glycerol 3-phosphate (lysophosphatidic acid or LPA). Third, the enzyme 1-acyl-sn-glycerol-3-phosphate acyltransferase converts LPA into phosphatidic acid (PA or 1,2-diacyl-sn-glycerol 3-phosphate) by esterifying an acyl-group to the sn-2 position of the glycerol backbone. PA is then transferred to the inner mitochondrial membrane to continue cardiolipin synthesis. Fourth, magnesium-dependent phosphatidate cytidylyltransferase catalyzes the conversion of PA into CDP-diacylglycerol. Fifth, CDP-diacylglycerol--glycerol-3-phosphate 3-phosphatidyltransferase synthesizes phosphatidylglycerophosphate (PGP). Sixth, phosphatidylglycerophosphatase and protein-tyrosine phosphatase dephosphorylates PGP to form phosphatidylglycerol (PG). Last, cardiolipin synthase catalyzes the synthesis of cardiolipin by transferring a phosphatidyl group from a second CDP-diacylglycerol to PG. It requires a divalent metal cation cofactor.

## Proteins
Glycerol-3-phosphate dehydrogenase [NAD(+)], cytoplasmic (Gpd1, P13707); Glycerol-3-phosphate dehydrogenase [NAD(+)], cytoplasmic (Gpd1, Q5DTS5); 1-Acyl-sn-glycerol-3-phosphate acyltransferase epsilon (Agpat5, Q9D1E8); 1-acyl-sn-glycerol-3-phosphate acyltransferase epsilon (Agpat5, Q8CGN6); Phosphatidate cytidylyltransferase 2 (Cds2, Q99L43); Phosphatidate cytidylyltransferase 2 (Cds2, Q6NSU1); CDP-diacylglycerol--glycerol-3-phosphate 3-phosphatidyltransferase, mitochondrial (Pgs1, Q8BHF7); CDP-diacylglycerol--glycerol-3-phosphate 3-phosphatidyltransferase, mitochondrial (Pgs1, Q8R4R7); Phosphatidylglycerophosphatase and protein-tyrosine phosphatase 1 (Ptpmt1, Q66GT5); Phosphatidylglycerophosphatase and protein-tyrosine phosphatase 1 (Ptpmt1, Q9D622); Glycerol-3-phosphate acyltransferase; Cardiolipin synthase

## Genes in the diagram
Gpam, Crls1

## Metabolites
CDP-DG(i-17:0/18:2(9Z,11Z)); Coenzyme A; Cytidine monophosphate; Cytidine triphosphate; Dihydroxyacetone phosphate; Glycerol 3-phosphate; Hydrogen Ion; Isododecanoyl-CoA; LysoPA(i-12:0/0:0); NAD; NADH; PG(16:0/16:0); Phosphate; Pyrophosphate; Tridecanoyl-CoA; Water

## Reactions among these elements
1. Dihydroxyacetone phosphate + NADH => Glycerol 3-phosphate + NAD; catalysed by Glycerol-3-phosphate dehydrogenase [NAD(+)], cytoplasmic (Gpd1)
2. Isododecanoyl-CoA + Glycerol 3-phosphate => Coenzyme A + LysoPA(i-12:0/0:0); catalysed by Glycerol-3-phosphate acyltransferase

## References
PMID 3027100, PMID 3755721, PMID 3015943, PMID 1721057, PMID 16682971, PMID 16141072